One subsystem of SRR9205533.asm1 (Gibbons-Lab/2021_microbiome_course_data), a genome-scale metabolic model of an organism or community that the file does not name: 4 reactions and 2 genes.
The model file names no subsystems; reactions are grouped by the subsystem or pathway that their identifiers have in BiGG, VMH, KEGG or MetaCyc, so a group may be only a fragment of its pathway.

reaction | equation | compartment | EC | gene rule | PMID
Alpha-N-arabinofuranosidase | Alpha-L-Arabinan (3 subunits) + 2 H2O => 3 L-Arabinose | extracellular space | - | k141_47_21 | -
D-arabinitol transport in via proton symporter | D-Arabitol [extracellular space] + H+ [extracellular space] => D-Arabitol [cytosol] + H+ [cytosol] | several | - | k141_63_203 | -
D-arabitol dehydrogenase | D-Arabitol + NAD+ <=> H+ + NADH + D-Xylulose | cytosol | 1.1.1.11 | - | -
D-ribulokinase (D-ribulose) | ATP + D-Ribulose => ADP + H+ + D-Ribulose 5-phosphate | cytosol | 2.7.1.16, 2.7.1.47 | - | -

Subsystem: Pentose and glucuronate interconversions